1121333.3 (emmamglass/ProbioticsAndWomensHealth): Glutathione metabolism
Organism: Thomasclavelia saccharogumia DSM 17460
5 reactions and 3 genes.
The model file names no subsystems; reactions are grouped by the subsystem or pathway that their identifiers have in BiGG, VMH, KEGG or MetaCyc, so a group may be only a fragment of its pathway.
The model names genes by KEGG entries, such as erm:EYR00_00650. These are probably homologs, not this organism's own genes.

1. S-adenosylmethioninamine:cadaverine 3-aminopropyltransferase (rxn12049_c), EC 2.5.1.16
   Cadaverine + S-Adenosylmethioninamine <=> Aminopropylcadaverine + H+ + 5-Methylthioadenosine  (cytosol)
   Genes: erm:EYR00_00650

2. (5-Glutamyl)-peptide:amino-acid 5-glutamyltransferase (rxn11997_c), EC 2.3.2.2
   R-S-Glutathione + H2O <=> R-S-Cysteinylglycine + L-Glutamate  (cytosol)
   Genes: hpaz:K756_11830

3. Gamma-Glutamylcysteine Synthetase (rxn27893_c), EC 6.3.2.2
   ATP + L-Glutamate + L-Cysteine => gamma-Glutamylcysteine + ADP + Phosphate + H+  (cytosol)
   Genes: fre:Franean1_2292

4. Glutathione Gamma-Glutamylaminopeptidase (rxn33431_c), EC 2.3.2.2, 3.4.19.13
   H2O + GSH <=> L-Glutamate + Cys-Gly  (cytosol)
   Genes: hpaz:K756_11830

5. Glutathione:L-Amino-Acid 5-Glutamyltransferase (rxn05952_c), EC 2.3.2.2
   L-Amino acid + GSH <=> (5-L-Glutamyl)-L-amino acid + Cys-Gly  (cytosol)
   Genes: hpaz:K756_11830

Genes: erm:EYR00_00650, fre:Franean1_2292, hpaz:K756_11830